A KEGG organism pathway
Organism: Luteimonas fraxinea (Prokaryotes > Bacteria > other Gammaproteobacteria > Luteimonas) (part 2 of 2)
Derived from the reference map by orthology, which does not show that the pathway is active here.

## Reaction sequence 12
5) 2-Polyprenyl-6-hydroxyphenol => 2-Polyprenyl-6-methoxyphenol. 2-Polyprenyl-6-hydroxyphenol + S-Adenosyl-L-methionine <=> 2-Polyprenyl-6-methoxyphenol + S-Adenosyl-L-homocysteine (R08769, EC 2.1.1.222). Catalysed by 2-polyprenyl-6-hydroxyphenyl methylase / 3-demethylubiquinone-9 3-methyltransferase: ubiG (LU699_17265).
6) 2-Polyprenyl-6-methoxyphenol => 2-Methoxy-6-all-trans-polyprenyl-1,4-benzoquinol. 2-Polyprenyl-6-methoxyphenol + Oxygen <=> 2-Methoxy-6-all-trans-polyprenyl-1,4-benzoquinol + H2O (R12658, EC 1.14.13.-). Catalysed by 2-octaprenyl-6-methoxyphenol hydroxylase: ubiH (LU699_04130).
7) 2-Methoxy-6-all-trans-polyprenyl-1,4-benzoquinol => 5-Methoxy-2-methyl-3-(all-trans-polyprenyl)benzene-1,4-diol. S-Adenosyl-L-methionine + 2-Methoxy-6-all-trans-polyprenyl-1,4-benzoquinol <=> S-Adenosyl-L-homocysteine + 5-Methoxy-2-methyl-3-(all-trans-polyprenyl)benzene-1,4-diol (R09737, EC 2.1.1.201). Catalysed by demethylmenaquinone methyltransferase / 2-methoxy-6-polyprenyl-1,4-benzoquinol methylase: ubiE (LU699_05985).
8) 5-Methoxy-2-methyl-3-(all-trans-polyprenyl)benzene-1,4-diol => 3-Demethylubiquinol. 5-Methoxy-2-methyl-3-(all-trans-polyprenyl)benzene-1,4-diol + Reduced acceptor + Oxygen <=> 3-Demethylubiquinol + Acceptor + H2O (R12067, EC 1.14.99.60). Catalysed by 3-demethoxyubiquinol 3-hydroxylase: LU699_04125; 3-demethoxyubiquinol 3-hydroxylase: coq7 (LU699_11835).
9) 3-Demethylubiquinol => Ubiquinol. S-Adenosyl-L-methionine + 3-Demethylubiquinol <=> S-Adenosyl-L-homocysteine + Ubiquinol (R12657, EC 2.1.1.64). Catalysed by 2-polyprenyl-6-hydroxyphenyl methylase / 3-demethylubiquinone-9 3-methyltransferase: ubiG.

## Reaction sequence 13 (genes listed for only part of it)
1) L-Tryptophan => L-Formylkynurenine. L-Tryptophan + Oxygen <=> L-Formylkynurenine (R00678, EC 1.13.11.11). Catalysed by tryptophan 2,3-dioxygenase: LU699_11660.
2) L-Formylkynurenine => L-Kynurenine. Reaction R01959. No gene is listed for this step.
3) L-Kynurenine => 3-Hydroxy-L-kynurenine. L-Kynurenine + Oxygen + NADPH + H+ <=> 3-Hydroxy-L-kynurenine + NADP+ + H2O (R01960, EC 1.14.13.9). Catalysed by kynurenine 3-monooxygenase: LU699_15960.
4) 3-Hydroxy-L-kynurenine => 3-Hydroxyanthranilate. 3-Hydroxy-L-kynurenine + H2O <=> 3-Hydroxyanthranilate + L-Alanine (R02668, EC 3.7.1.3). Catalysed by kynureninase: kynU (LU699_15965).
5) 3-Hydroxyanthranilate => 2-Amino-3-carboxymuconate semialdehyde. 3-Hydroxyanthranilate + Oxygen <=> 2-Amino-3-carboxymuconate semialdehyde (R02665, EC 1.13.11.6). Catalysed by 3-hydroxyanthranilate 3,4-dioxygenase: LU699_15985.
6) 2-Amino-3-carboxymuconate semialdehyde => Quinolinate. Quinolinate + H2O <=> 2-Amino-3-carboxymuconate semialdehyde (R04293). Non-enzymatic.
7) Quinolinate => Nicotinate D-ribonucleotide. Nicotinate D-ribonucleotide + Diphosphate + CO2 <=> Quinolinate + 5-Phospho-alpha-D-ribose 1-diphosphate (R03348, EC 2.4.2.19). Catalysed by nicotinate-nucleotide pyrophosphorylase (carboxylating): nadC (LU699_02540).
8) Nicotinate D-ribonucleotide => Deamino-NAD+. ATP + Nicotinate D-ribonucleotide <=> Diphosphate + Deamino-NAD+ (R03005, EC 2.7.7.18). Catalysed by nicotinate-nucleotide adenylyltransferase: nadD (LU699_02145).
9) Deamino-NAD+ => NAD+. ATP + Deamino-NAD+ + L-Glutamine + H2O <=> AMP + Diphosphate + NAD+ + L-Glutamate (R00257, EC 6.3.5.1). Catalysed by NAD+ synthase (glutamine-hydrolysing): LU699_04635.

## Reaction sequence 14
1) L-Glutamine => Carbamoyl phosphate. 2 ATP + L-Glutamine + HCO3- + H2O <=> 2 ADP + Orthophosphate + L-Glutamate + Carbamoyl phosphate (R00575, EC 6.3.5.5). Catalysed by carbamoyl-phosphate synthase large subunit: carB (LU699_17175); carbamoyl-phosphate synthase small subunit: carA (LU699_17170).
2) Carbamoyl phosphate => N-Carbamoyl-L-aspartate. Carbamoyl phosphate + L-Aspartate <=> Orthophosphate + N-Carbamoyl-L-aspartate (R01397, EC 2.1.3.2). Catalysed by aspartate carbamoyltransferase catalytic subunit: LU699_13735.
3) N-Carbamoyl-L-aspartate => (S)-Dihydroorotate. (S)-Dihydroorotate + H2O <=> N-Carbamoyl-L-aspartate (R01993, EC 3.5.2.3). Catalysed by dihydroorotase: LU699_09325, LU699_17290.
4) (S)-Dihydroorotate => Orotate. (S)-Dihydroorotate + Quinone <=> Orotate + Hydroquinone (R01868, EC 1.3.5.2). Catalysed by dihydroorotate dehydrogenase: LU699_16335.
5) Orotate + 5-Phospho-alpha-D-ribose 1-diphosphate => Orotidine 5'-phosphate. Orotidine 5'-phosphate + Diphosphate <=> Orotate + 5-Phospho-alpha-D-ribose 1-diphosphate (R01870, EC 2.4.2.10). Catalysed by orotate phosphoribosyltransferase: pyrE (LU699_08505).
6) Orotidine 5'-phosphate => UMP. Orotidine 5'-phosphate <=> UMP + CO2 (R00965, EC 4.1.1.23). Catalysed by orotidine-5'-phosphate decarboxylase: pyrF (LU699_04860).

## Reaction sequence 15 (genes listed for only part of it)
1) Sulfur-carrier protein => Adenylyl-[sulfur-carrier protein]. Reaction R07459. No gene is listed for this step.
2) Adenylyl-[sulfur-carrier protein] => Thiocarboxy-[sulfur-carrier protein]. Reaction R07461. No gene is listed for this step.
3) New starting compound: L-Tyrosine => Iminoglycine. Reaction R10246. No gene is listed for this step.
4) 1-Deoxy-D-xylulose 5-phosphate + Iminoglycine + Thiocarboxy-[sulfur-carrier protein] => 2-[(2R,5Z)-2-Carboxy-4-methylthiazol-5(2H)-ylidene]ethyl phosphate. 1-Deoxy-D-xylulose 5-phosphate + Iminoglycine + Thiocarboxy-[sulfur-carrier protein] <=> 2-[(2R,5Z)-2-Carboxy-4-methylthiazol-5(2H)-ylidene]ethyl phosphate + Sulfur-carrier protein + 2 H2O (R10247, EC 2.8.1.10). Catalysed by thiazole synthase: LU699_12960.
5) 2-[(2R,5Z)-2-Carboxy-4-methylthiazol-5(2H)-ylidene]ethyl phosphate => 2-(2-Carboxy-4-methylthiazol-5-yl)ethyl phosphate. Reaction R09977. No gene is listed for this step.
6) New starting compound: Aminoimidazole ribotide => 4-Amino-2-methyl-5-(phosphooxymethyl)pyrimidine. Aminoimidazole ribotide + S-Adenosyl-L-methionine <=> 4-Amino-2-methyl-5-(phosphooxymethyl)pyrimidine + 5'-Deoxyadenosine + L-Methionine + Formate + CO (R03472, EC 4.1.99.17). Catalysed by phosphomethylpyrimidine synthase: thiC (LU699_10660).
7) 4-Amino-2-methyl-5-(phosphooxymethyl)pyrimidine => 4-Amino-5-hydroxymethyl-2-methylpyrimidine diphosphate. ATP + 4-Amino-2-methyl-5-(phosphooxymethyl)pyrimidine <=> ADP + 4-Amino-5-hydroxymethyl-2-methylpyrimidine diphosphate (R04509, EC 2.7.4.7). Catalysed by hydroxymethylpyrimidine/phosphomethylpyrimidine kinase: thiD (LU699_14260).
8) 4-Amino-5-hydroxymethyl-2-methylpyrimidine diphosphate + 2-(2-Carboxy-4-methylthiazol-5-yl)ethyl phosphate => Thiamin monophosphate. 4-Amino-5-hydroxymethyl-2-methylpyrimidine diphosphate + 2-(2-Carboxy-4-methylthiazol-5-yl)ethyl phosphate <=> Thiamin monophosphate + Diphosphate + CO2 (R10712, EC 2.5.1.3). Catalysed by thiamine-phosphate pyrophosphorylase: thiE (LU699_10250).
9) Thiamin monophosphate => Thiamin diphosphate. ATP + Thiamin monophosphate <=> ADP + Thiamin diphosphate (R00617, EC 2.7.4.16). Catalysed by thiamine-monophosphate kinase: thiL (LU699_04805).

## Reaction sequence 16 (genes listed for only part of it)
1) D-Erythrose 4-phosphate <=> 4-Phospho-D-erythronate. Reaction R01825. No gene is listed for this step.
2) 4-Phospho-D-erythronate <=> 2-Oxo-3-hydroxy-4-phosphobutanoate. Reaction R04210. No gene is listed for this step.
3) 2-Oxo-3-hydroxy-4-phosphobutanoate <=> O-Phospho-4-hydroxy-L-threonine. O-Phospho-4-hydroxy-L-threonine + 2-Oxoglutarate <=> 2-Oxo-3-hydroxy-4-phosphobutanoate + L-Glutamate (R05085, EC 2.6.1.52). Catalysed by phosphoserine aminotransferase: serC (LU699_17040).
4) O-Phospho-4-hydroxy-L-threonine => 2-Amino-3-oxo-4-phosphonooxybutyrate. O-Phospho-4-hydroxy-L-threonine + NAD+ <=> 2-Amino-3-oxo-4-phosphonooxybutyrate + NADH + H+ (R05681, EC 1.1.1.262). Catalysed by 4-hydroxythreonine-4-phosphate dehydrogenase: pdxA (LU699_04160).
5) 2-Amino-3-oxo-4-phosphonooxybutyrate => 3-Amino-2-oxopropyl phosphate. 2-Amino-3-oxo-4-phosphonooxybutyrate <=> 3-Amino-2-oxopropyl phosphate + CO2 (R07406, EC 1.1.1.262). Catalysed by 4-hydroxythreonine-4-phosphate dehydrogenase: pdxA.
6) 3-Amino-2-oxopropyl phosphate => Pyridoxine phosphate. 3-Amino-2-oxopropyl phosphate + 1-Deoxy-D-xylulose 5-phosphate <=> Pyridoxine phosphate + Orthophosphate + 2 H2O (R05838, EC 2.6.99.2). Catalysed by pyridoxine 5-phosphate synthase: LU699_08900.
7) Pyridoxine phosphate => Pyridoxal phosphate. Pyridoxine phosphate + Oxygen <=> Hydrogen peroxide + Pyridoxal phosphate (R00278, EC 1.4.3.5). Catalysed by pyridoxamine 5'-phosphate oxidase: pdxH (LU699_13660).

## Reaction sequence 17 (genes listed for only part of it)
1) Tetrahydrofolate => 5,10-Methylenetetrahydrofolate. 5,10-Methylenetetrahydrofolate + Glycine + H2O <=> Tetrahydrofolate + L-Serine (R00945, EC 2.1.2.1). Catalysed by glycine hydroxymethyltransferase: LU699_04845.
2) 5,10-Methylenetetrahydrofolate <=> 5,10-Methenyltetrahydrofolate. 5,10-Methylenetetrahydrofolate + NADP+ <=> 5,10-Methenyltetrahydrofolate + NADPH (R01220, EC 1.5.1.5). Catalysed by methylenetetrahydrofolate dehydrogenase (NADP+) / methenyltetrahydrofolate cyclohydrolase: folD (LU699_00180).
3) 5,10-Methenyltetrahydrofolate <=> 10-Formyltetrahydrofolate. 5,10-Methenyltetrahydrofolate + H2O <=> 10-Formyltetrahydrofolate + H+ (R01655, EC 3.5.4.9). Catalysed by methylenetetrahydrofolate dehydrogenase (NADP+) / methenyltetrahydrofolate cyclohydrolase: folD.
4) 10-Formyltetrahydrofolate => Tetrahydrofolate. Reaction R00943. No gene is listed for this step.

## Reaction sequence 18 (genes listed for only part of it)
1) Pantothenate => D-4'-Phosphopantothenate. ATP + Pantothenate <=> ADP + D-4'-Phosphopantothenate (R03018, EC 2.7.1.33). Catalysed by type III pantothenate kinase: LU699_11600.
2) D-4'-Phosphopantothenate => (R)-4'-Phosphopantothenoyl-L-cysteine. Reaction R04230 or R04231. No gene is listed for this step.
3) (R)-4'-Phosphopantothenoyl-L-cysteine => Pantetheine 4'-phosphate. Reaction R03269. No gene is listed for this step.
4) Pantetheine 4'-phosphate => Dephospho-CoA. ATP + Pantetheine 4'-phosphate <=> Diphosphate + Dephospho-CoA (R03035, EC 2.7.7.3). Catalysed by pantetheine-phosphate adenylyltransferase: coaD (LU699_13915).
5) Dephospho-CoA => CoA. ATP + Dephospho-CoA <=> ADP + CoA (R00130, EC 2.7.1.24). Catalysed by dephospho-CoA kinase: coaE (LU699_04680).

## Further reactions
  1,4-Dihydroxy-2-naphthoyl-CoA => 1,4-Dihydroxy-2-naphthoate. 1,4-Dihydroxy-2-naphthoyl-CoA + H2O <=> 1,4-Dihydroxy-2-naphthoate + CoA (R07262, EC 3.1.2.28). Catalysed by 1,4-dihydroxy-2-naphthoyl-CoA hydrolase: LU699_09230.
  Demethylmenaquinol => Menaquinol. Demethylmenaquinol + S-Adenosyl-L-methionine <=> Menaquinol + S-Adenosyl-L-homocysteine (R09736, EC 2.1.1.163). Catalysed by demethylmenaquinone methyltransferase / 2-methoxy-6-polyprenyl-1,4-benzoquinol methylase: ubiE.
  Cob(II)yrinate a,c diamide => Adenosyl cobyrinate a,c diamide. 2 ATP + 2 Cob(II)yrinate a,c diamide + [Reduced NADPH---hemoprotein reductase] <=> 2 Triphosphate + 2 Adenosyl cobyrinate a,c diamide + [Oxidized NADPH---hemoprotein reductase] (R12184, EC 2.5.1.17). Catalysed by cob(I)alamin adenosyltransferase: LU699_04140.
  Coproporphyrin III => Fe-coproporphyrin III. Fe-coproporphyrin III + 2 H+ <=> Coproporphyrin III + Fe2+ (R11329, EC 4.99.1.9). Catalysed by protoporphyrin/coproporphyrin ferrochelatase: hemH.
  D-Glucose 1-phosphate => UDP-glucose. UTP + D-Glucose 1-phosphate <=> Diphosphate + UDP-glucose (R00289, EC 2.7.7.9). Catalysed by UTP--glucose-1-phosphate uridylyltransferase: galU (LU699_01625).
  UDP-glucose => UDP-glucuronate. UDP-glucose + H2O + 2 NAD+ <=> UDP-glucuronate + 2 NADH + 2 H+ (R00286, EC 1.1.1.22). Catalysed by UDPglucose 6-dehydrogenase: LU699_09545.
  Thiamin monophosphate => Thiamine. Thiamin monophosphate + H2O <=> Thiamine + Orthophosphate (R02135, EC 3.1.3.1). Catalysed by alkaline phosphatase: LU699_02280.
  3-Aminopropanal => beta-Alanine. 3-Aminopropanal + NAD+ + H2O <=> beta-Alanine + NADH + H+ (R00904, EC 1.2.1.3). Catalysed by aldehyde dehydrogenase (NAD+): LU699_07600.
  8-Amino-7-(carboxyamino)nonanoate => Dethiobiotin. 8-Amino-7-(carboxyamino)nonanoate + ATP <=> Dethiobiotin + ADP + Orthophosphate (R12934, EC 6.3.3.3). Catalysed by dethiobiotin synthetase: bioD.
  Phylloquinone => Phylloquinol. Phylloquinone + NADH + H+ <=> Phylloquinol + NAD+ (R03816, EC 1.6.5.2). Catalysed by NAD(P)H dehydrogenase (quinone): wrbA (LU699_03935).
  Heme => Heme O. Heme + H2O + trans,trans-Farnesyl diphosphate <=> Heme O + Diphosphate (R07411, EC 2.5.1.141). Catalysed by heme o synthase: cyoE (LU699_07360).
  Heme O => Heme A. Heme O + H2O + 2 Acceptor <=> Heme A + 2 Reduced acceptor (R07412, EC 1.17.99.9). Catalysed by heme a synthase: LU699_07365.
  GTP => 7,8-Dihydroneopterin 3'-triphosphate. GTP + H2O <=> 7,8-Dihydroneopterin 3'-triphosphate + Formate (R00424, EC 3.5.4.16). Catalysed by GTP cyclohydrolase IA: folE; GTP cyclohydrolase IB: folE2.
  7,8-Dihydroneopterin 3'-triphosphate => 6-Pyruvoyltetrahydropterin. 7,8-Dihydroneopterin 3'-triphosphate <=> 6-Pyruvoyltetrahydropterin + Triphosphate (R04286, EC 4.2.3.12). Catalysed by 6-pyruvoyltetrahydropterin/6-carboxytetrahydropterin synthase: queD (LU699_06140).
  4-Methyl-5-(2-phosphooxyethyl)thiazole + 4-Amino-5-hydroxymethyl-2-methylpyrimidine diphosphate => Thiamin monophosphate. 4-Amino-5-hydroxymethyl-2-methylpyrimidine diphosphate + 4-Methyl-5-(2-phosphooxyethyl)thiazole <=> Diphosphate + Thiamin monophosphate (R03223, EC 2.5.1.3). Catalysed by thiamine-phosphate pyrophosphorylase: thiE.
  Menaquinone => Menaquinol. Menaquinone + H+ + NADH <=> Menaquinol + NAD+ (R02964, EC 1.6.5.2). Catalysed by NAD(P)H dehydrogenase (quinone): wrbA.
  NAD+ => NADP+. ATP + NAD+ <=> ADP + NADP+ (R00104, EC 2.7.1.23). Catalysed by NAD+ kinase: LU699_00840.
  6-Hydroxymethyl-7,8-dihydropterin diphosphate => N-[(7,8-Dihydropterin-6-yl)methyl]-4-(beta-D-ribofuranosyl)aniline 5'-phosphate. 6-Hydroxymethyl-7,8-dihydropterin diphosphate + 4-(beta-D-Ribofuranosyl)aniline 5'-phosphate <=> N-[(7,8-Dihydropterin-6-yl)methyl]-4-(beta-D-ribofuranosyl)aniline 5'-phosphate + Diphosphate (R10339, EC 2.5.1.105). Catalysed by 7,8-dihydropterin-6-yl-methyl-4-(beta-D-ribofuranosyl)aminobenzene 5'-phosphate synthase: LU699_00460.
  Dihydrofolate <=> Folate. Dihydrofolate + NAD+ <=> Folate + NADH + H+ (R02235, EC 1.5.1.3). Catalysed by dihydrofolate reductase: LU699_04190.
  Folate => Tetrahydrofolate. Tetrahydrofolate + 2 NAD+ <=> Folate + 2 NADH + 2 H+ (R00937, EC 1.5.1.3). Catalysed by dihydrofolate reductase: LU699_04190.
  Tetrahydrofolate <=> THF-L-glutamate. ATP + Tetrahydrofolate + L-Glutamate <=> ADP + Orthophosphate + THF-L-glutamate (R00942, EC 6.3.2.17). Catalysed by dihydrofolate synthase / folylpolyglutamate synthase: folC.
  Folate => Tetrahydrofolate. Tetrahydrofolate + 2 NADP+ <=> Folate + 2 NADPH + 2 H+ (R00940, EC 1.5.1.3). Catalysed by dihydrofolate reductase: LU699_04190.
  Dihydrofolate <=> Folate. Dihydrofolate + NADP+ <=> Folate + NADPH + H+ (R02236, EC 1.5.1.3). Catalysed by dihydrofolate reductase: LU699_04190.
  UDP-glucuronate <=> UDP-D-galacturonate (R01385, EC 5.1.3.6). Catalysed by UDP-glucuronate 4-epimerase: LU699_09540.
  Thiamine => 5-(2-Hydroxyethyl)-4-methylthiazole + 4-Amino-5-hydroxymethyl-2-methylpyrimidine. Thiamine + H2O <=> 4-Amino-5-hydroxymethyl-2-methylpyrimidine + 5-(2-Hydroxyethyl)-4-methylthiazole + H+ (R02133, EC 3.5.99.2). Catalysed by thiaminase (transcriptional activator TenA): LU699_16955, LU699_16960.
  4-Amino-5-hydroxymethyl-2-methylpyrimidine => 4-Amino-2-methyl-5-(phosphooxymethyl)pyrimidine. ATP + 4-Amino-5-hydroxymethyl-2-methylpyrimidine <=> ADP + 4-Amino-2-methyl-5-(phosphooxymethyl)pyrimidine (R03471, EC 2.7.1.49). Catalysed by hydroxymethylpyrimidine/phosphomethylpyrimidine kinase: thiD.
  Enzyme N6-(dihydrolipoyl)lysine <=> Enzyme N6-(lipoyl)lysine. Enzyme N6-(dihydrolipoyl)lysine + NAD+ <=> Enzyme N6-(lipoyl)lysine + NADH + H+ (R07618, EC 1.8.1.4). Catalysed by dihydrolipoyl dehydrogenase: lpdA (LU699_00980), lpdA (LU699_11215), lpdA (LU699_17770).
  L-Methionine => S-Adenosyl-L-methionine. Orthophosphate + Diphosphate + S-Adenosyl-L-methionine <=> ATP + L-Methionine + H2O (R00177, EC 2.5.1.6). Catalysed by S-adenosylmethionine synthetase: metK (LU699_13330).
  Nicotinate => Nicotinate D-ribonucleotide. Nicotinate D-ribonucleotide + Diphosphate + ADP + Orthophosphate <=> Nicotinate + 5-Phospho-alpha-D-ribose 1-diphosphate + ATP + H2O + H+ (R01724, EC 6.3.4.21). Catalysed by nicotinate phosphoribosyltransferase: pncB (LU699_04870).
  Cob(I)alamin => Cobamide coenzyme. ATP + Cob(I)alamin <=> Triphosphate + Cobamide coenzyme (R01492, EC 2.5.1.17). Catalysed by cob(I)alamin adenosyltransferase: LU699_04140.
  Biopterin => Tetrahydrobiopterin. Tetrahydrobiopterin + 2 NADP+ <=> Biopterin + 2 NADPH + 2 H+ (R01812, EC 1.5.1.33). Catalysed by pteridine reductase: LU699_07270.
  3-(4-Hydroxyphenyl)pyruvate => Homogentisate. 3-(4-Hydroxyphenyl)pyruvate + Oxygen <=> Homogentisate + CO2 (R02521, EC 1.13.11.27). Catalysed by 4-hydroxyphenylpyruvate dioxygenase: hppD (LU699_11685).
  L-Cysteine => [Enzyme]-S-sulfanylcysteine. [Enzyme]-cysteine + L-Cysteine <=> [Enzyme]-S-sulfanylcysteine + L-Alanine (R07460, EC 2.8.1.7). Catalysed by cysteine desulfurase: LU699_18030.
  Biopterin => 7,8-Dihydrobiopterin. 7,8-Dihydrobiopterin + NADP+ <=> Biopterin + NADPH + H+ (R12644, EC 1.5.1.33). Catalysed by pteridine reductase: LU699_07270.
  7,8-Dihydrobiopterin => Tetrahydrobiopterin. Tetrahydrobiopterin + NADP+ <=> 7,8-Dihydrobiopterin + NADPH + H+ (R11765, EC 1.5.1.3, 1.5.1.33). Catalysed by dihydrofolate reductase: LU699_04190; pteridine reductase: LU699_07270.
  THF-polyglutamate <=> THF-polyglutamate. ATP + THF-polyglutamate(n) + L-Glutamate <=> ADP + Orthophosphate + THF-polyglutamate(n+1) (R04241, EC 6.3.2.17). Catalysed by dihydrofolate synthase / folylpolyglutamate synthase: folC.

Name of this pathway: Biosynthesis of cofactors - Luteimonas fraxinea
KEGG pathway lfx01240

## Modules complete in this genome
  Riboflavin biosynthesis, plants and bacteria, GTP => riboflavin/FMN/FAD (M00125)
  Tetrahydrofolate biosynthesis, GTP => THF (M00126)
  Adenine ribonucleotide biosynthesis, IMP => ADP,ATP (M00049)
  Pyrimidine ribonucleotide biosynthesis, UMP => UDP/UTP,CDP/CTP (M00052)
  Glutathione biosynthesis, glutamate => glutathione (M00118)
  Pantothenate biosynthesis, valine/L-aspartate => pantothenate (M00119)
  Heme biosynthesis, plants and bacteria, glutamate => heme (M00121)
  Biotin biosynthesis, pimeloyl-ACP/CoA => biotin (M00123)
  Pimeloyl-ACP biosynthesis, BioC-BioH pathway, malonyl-ACP => pimeloyl-ACP (M00572)
  Lipoic acid biosynthesis, plants and bacteria, octanoyl-ACP => dihydrolipoyl-E2/H (M00881)
  Molybdenum cofactor biosynthesis, GTP => molybdenum cofactor (M00880)
